One subsystem of GCF_001422545 (apachecolab/GEM-Generation-Pipeline), a genome-scale metabolic model of an organism or community that the file does not name: 4 reactions and 5 genes.
The model file names no subsystems; reactions are grouped by the subsystem or pathway that their identifiers have in BiGG, VMH, KEGG or MetaCyc, so a group may be only a fragment of its pathway.

- Ferrypyoverdine P putida KT2440 specific [extracellular space] + H+ [periplasm] → Ferrypyoverdine P putida KT2440 specific [periplasm] + H+ [cytosol]. Ferrypioverdine  Pputida specific  Ton dependent transport, encoded by WP_056850763.1 or (WP_056848738.1 and WP_056850763.1).
- 2 Ferrypyoverdine P putida KT2440 specific + Reduced pyrroloquinoline-quinone ⇌ 2 Fe2+ + 2 H+ + Pyrroloquinoline-quinone + 2 Pyoverdine P putida specific in the periplasm. Ferrypyoverdine  dissociation reduction  Pputida specific, no gene assigned.
- ATP [cytosol] + H2O [cytosol] + Pyoverdine P putida specific [periplasm] → ADP [cytosol] + H+ [cytosol] + Phosphate [cytosol] + Pyoverdine P putida specific [extracellular space]. Pyoverdine export system, encoded by WP_056848927.1 and WP_056849851.1 and WP_082454886.1.
- Iron (Fe3+) + Pyoverdine P putida specific ⇌ Ferrypyoverdine P putida KT2440 specific in the extracellular space. Ferripyoverdine complex formation  P putida KT2440 specific, spontaneous (no gene).

Subsystem: Iron uptake and metabolism